One subsystem of Roseburia intestinalis L1 82 (maitevs/proyecto_redes), a genome-scale metabolic model of Roseburia intestinalis: 12 reactions and 15 genes.
The model file names no subsystems; reactions are grouped by the subsystem or pathway that their identifiers have in BiGG, VMH, KEGG or MetaCyc, so a group may be only a fragment of its pathway.

- D-Glucose 6-phosphate <-> Beta-D-glucose-6-Phosphate in the cytosol. Alpha-D-Glucose 6-phosphate ketol-isomerase (EC 5.1.3.15, 5.3.1.9), encoded by 536231_5_peg_2026.
- 6-phospho-D-glucono-1,5-lactone + Water -> 6-Phospho-D-gluconate + Proton in the cytosol. 6-Phosphogluconolactonase (EC 3.1.1.31), encoded by 536231_5_2495_32_peg.
- Alpha-D-ribose 5-phosphate <-> D-ribulose 5-phosphate(2-) in the cytosol. Ribose-5-Phosphate Isomerase (EC 5.3.1.6), no gene assigned.
- D-ribulose 5-phosphate(2-) <-> D-xylulose 5-phosphate(2-) in the cytosol. Ribulose 5-Phosphate 3-Epimerase (EC 5.1.3.1), encoded by 536231_5_peg_3667.
- Hydrogenphosphate + D-xylulose 5-phosphate(2-) -> Acetyl phosphate + Glyceraldehyde 3-phosphate + Water in the cytosol. D-Xylulose 5-phosphate D-glyceraldehyde-3-phosphate-lyase, encoded by 536231_5_peg_1089.
- Glyceraldehyde 3-phosphate + Sedoheptulose 7-phosphate <-> D-Erythrose 4-phosphate + D-Fructose 6-phosphate in the cytosol. Transaldolase (EC 2.2.1.2), encoded by 536231_5_2662_41_peg.
- Sedoheptulose 1,7-bisphosphate(4-) <-> Dihydroxyacetone phosphate + D-Erythrose 4-phosphate in the cytosol. Sedoheptulose 1,7-bisphosphate D-glyceraldehyde-3-phosphate-lyase (EC 4.1.2, 4.1.2.13), encoded by 536231_5_peg_87.
- D-Erythrose 4-phosphate + D-xylulose 5-phosphate(2-) <-> D-Fructose 6-phosphate + Glyceraldehyde 3-phosphate in the cytosol. Transketolase (EC 2.2.1.1), encoded by 536231_5_2659_43_peg or 536231_5_2660_43_peg or 536231_5_2661_44_peg or 536231_5_3175_43_peg or 536231_5_3176_44_peg.
- Alpha-D-ribose 5-phosphate + D-xylulose 5-phosphate(2-) <-> Glyceraldehyde 3-phosphate + Sedoheptulose 7-phosphate in the cytosol. Transketolase (EC 2.2.1.1), encoded by 536231_5_2659_43_peg or 536231_5_2660_43_peg or 536231_5_2661_44_peg or 536231_5_3175_43_peg or 536231_5_3176_44_peg.
- ATP-energy + Sedoheptulose 7-phosphate -> ADP + Proton + Sedoheptulose 1,7-bisphosphate(4-) in the cytosol. ATPSedoheptulose 7-phosphate 1-phosphotransferase (EC 2.7.1, 2.7.1.11), encoded by 536231_5_peg_1155 or 536231_5_peg_3208 or 536231_5_peg_339.
- 2-Deoxy-D-ribose 1-phosphate <-> 2-deoxy-D-ribose 5-phosphate(2-) in the cytosol. 2-Deoxy-D-Ribose 1-Phosphate 1, 5-Phosphomutase Ec:5.4.2.7, encoded by 536231_5_peg_2248.
- 2-Dehydro-3-deoxy-D-gluconate 6-phosphate -> Glyceraldehyde 3-phosphate + Pyruvate in the cytosol. 2-dehydro-3-deoxy-phosphogluconate aldolase (EC 4.1.2.14, 4.1.2.55), no gene assigned.

Genes: 536231_5_peg_1155, 536231_5_peg_3208, 536231_5_peg_339, 536231_5_peg_1089, 536231_5_peg_87, 536231_5_peg_2026, 536231_5_2495_32_peg, 536231_5_peg_3667, 536231_5_2662_41_peg, 536231_5_2659_43_peg, 536231_5_2660_43_peg, 536231_5_2661_44_peg, 536231_5_3175_43_peg, 536231_5_3176_44_peg, 536231_5_peg_2248

Subsystem: Pentose phosphate pathway